One subsystem of ARA (lmarmiesse/TIMViz), a genome-scale metabolic model of Arabidopsis thaliana: 3 reactions and 10 genes.

1. 2.4.1.82-RXN
   sucrose + galactinol → raffinose + myo-inositol  (cytosol)
   Genes: SIP1

2. 2.4.1.67-RXN
   raffinose + galactinol → stachyose + myo-inositol  (cytosol)
   Genes: SIP1 or STS

3. 2.4.1.123-RXN
   UDP-α-D-galactose + myo-inositol → H+ + UDP + galactinol  (cytosol)
   Genes: GolS10 or GolS6 or GolS7 or GolS5 or GolS4 or GolS3 or GolS2 or GolS1

Subsystem: stachyose biosynthesis